Cardiolipin Biosynthesis CL(22:5(4Z,7Z,10Z,13Z,16Z)/18:1(9Z)/22:5(7Z,10Z,13Z,16Z,19Z)/20:4(5Z,8Z,11Z,14Z)) (SMP0072344, PW073360)

Organism: Mus musculus
Category: Metabolic

Summary
Cardiolipin (CL) is an important component of the inner mitochondrial membrane where it constitutes about 20% of the total lipid composition. It is essential for the optimal function of numerous enzymes that are involved in mitochondrial energy metabolism (Wikipedia). Cardiolipin biosynthesis occurs mainly in the mitochondria, but there also exists an alternative synthesis route for CDP-diacylglycerol that takes place in the endoplasmic reticulum. This second route may supplement this pathway. All membrane-localized enzymes are coloured dark green in the image. First, dihydroxyacetone phosphate (or glycerone phosphate) from glycolysis is used by the cytosolic enzyme glycerol-3-phosphate dehydrogenase [NAD(+)] to synthesize sn-glycerol 3-phosphate. Second, the mitochondrial outer membrane enzyme glycerol-3-phosphate acyltransferase esterifies an acyl-group to the sn-1 position of sn-glycerol 3-phosphate to form 1-acyl-sn-glycerol 3-phosphate (lysophosphatidic acid or LPA). Third, the enzyme 1-acyl-sn-glycerol-3-phosphate acyltransferase converts LPA into phosphatidic acid (PA or 1,2-diacyl-sn-glycerol 3-phosphate) by esterifying an acyl-group to the sn-2 position of the glycerol backbone. PA is then transferred to the inner mitochondrial membrane to continue cardiolipin synthesis. Fourth, magnesium-dependent phosphatidate cytidylyltransferase catalyzes the conversion of PA into CDP-diacylglycerol. Fifth, CDP-diacylglycerol--glycerol-3-phosphate 3-phosphatidyltransferase synthesizes phosphatidylglycerophosphate (PGP). Sixth, phosphatidylglycerophosphatase and protein-tyrosine phosphatase dephosphorylates PGP to form phosphatidylglycerol (PG). Last, cardiolipin synthase catalyzes the synthesis of cardiolipin by transferring a phosphatidyl group from a second CDP-diacylglycerol to PG. It requires a divalent metal cation cofactor.

Proteins
Glycerol-3-phosphate acyltransferase 1, mitochondrial (Gpam, Q61586); Phosphatidylglycerophosphatase and protein-tyrosine phosphatase 1 (Ptpmt1, Q66GT5); CDP-diacylglycerol--glycerol-3-phosphate 3-phosphatidyltransferase, mitochondrial (Pgs1, Q8BHF7); Phosphatidate cytidylyltransferase 2 (Cds2, Q99L43); 1-acyl-sn-glycerol-3-phosphate acyltransferase epsilon (Agpat5, Q9D1E8); Cardiolipin synthase (CMP-forming) (Crls1, Q80ZM8); Glycerol-3-phosphate dehydrogenase [NAD(+)], cytoplasmic (Gpd1, P13707)

Metabolites
CDP-DG(22:5(4Z,7Z,10Z,13Z,16Z)/18:1(9Z)); CDP-DG(22:5(7Z,10Z,13Z,16Z,19Z)/20:4(5Z,8Z,11Z,14Z)); CL(22:5(4Z,7Z,10Z,13Z,16Z)/18:1(9Z)/22:5(7Z,10Z,13Z,16Z,19Z)/20:4(5Z,8Z,11Z,14Z)); Coenzyme A; Cytidine monophosphate; Cytidine triphosphate; Dihydroxyacetone phosphate; Glycerol 3-phosphate; Hydrogen Ion; LPA(22:5(4Z,7Z,10Z,13Z,16Z)/0:0); NAD; NADH; Oleoyl-CoA; Osbondoyl-CoA; PA(22:5(4Z,7Z,10Z,13Z,16Z)/18:1(9Z)); PG(22:5(4Z,7Z,10Z,13Z,16Z)/18:1(9Z)); PGP(22:5(4Z,7Z,10Z,13Z,16Z)/18:1(9Z)); Phosphate; Pyrophosphate; Water

Steps
1. NADH + Dihydroxyacetone phosphate + Hydrogen Ion => NAD + Glycerol 3-phosphate; catalysed by Glycerol-3-phosphate dehydrogenase [NAD(+)], cytoplasmic (Gpd1)
2. Osbondoyl-CoA + Glycerol 3-phosphate => Coenzyme A + LPA(22:5(4Z,7Z,10Z,13Z,16Z)/0:0); catalysed by Glycerol-3-phosphate acyltransferase 1, mitochondrial (Gpam)
3. Oleoyl-CoA + LPA(22:5(4Z,7Z,10Z,13Z,16Z)/0:0) => Coenzyme A + PA(22:5(4Z,7Z,10Z,13Z,16Z)/18:1(9Z)); catalysed by 1-acyl-sn-glycerol-3-phosphate acyltransferase epsilon (Agpat5)
4. Transport: PA(22:5(4Z,7Z,10Z,13Z,16Z)/18:1(9Z)) [Mitochondrial Outer Membrane] => PA(22:5(4Z,7Z,10Z,13Z,16Z)/18:1(9Z)) [Mitochondrial Inner Membrane]
5. PA(22:5(4Z,7Z,10Z,13Z,16Z)/18:1(9Z)) + Cytidine triphosphate => CDP-DG(22:5(4Z,7Z,10Z,13Z,16Z)/18:1(9Z)) + Pyrophosphate; catalysed by Phosphatidate cytidylyltransferase 2 (Cds2); EC 2.7.7.41
6. CDP-DG(22:5(4Z,7Z,10Z,13Z,16Z)/18:1(9Z)) + Glycerol 3-phosphate => Cytidine monophosphate + PGP(22:5(4Z,7Z,10Z,13Z,16Z)/18:1(9Z)); catalysed by CDP-diacylglycerol--glycerol-3-phosphate 3-phosphatidyltransferase, mitochondrial (Pgs1); EC 2.7.8.5
7. Water + PGP(22:5(4Z,7Z,10Z,13Z,16Z)/18:1(9Z)) => PG(22:5(4Z,7Z,10Z,13Z,16Z)/18:1(9Z)) + Phosphate; catalysed by Phosphatidylglycerophosphatase and protein-tyrosine phosphatase 1 (Ptpmt1)
8. CDP-DG(22:5(7Z,10Z,13Z,16Z,19Z)/20:4(5Z,8Z,11Z,14Z)) + PG(22:5(4Z,7Z,10Z,13Z,16Z)/18:1(9Z)) => Cytidine monophosphate + CL(22:5(4Z,7Z,10Z,13Z,16Z)/18:1(9Z)/22:5(7Z,10Z,13Z,16Z,19Z)/20:4(5Z,8Z,11Z,14Z)); catalysed by Cardiolipin synthase (CMP-forming) (Crls1)

Linked pathways
Glycolysis via Dihydroxyacetone phosphate